Metabolic pathways - Corynebacterium pseudotuberculosis Ft_2193/67 (part 4 of 5)
KEGG pathway cpsf01100
Organism: Corynebacterium pseudotuberculosis Ft_2193/67 (Prokaryotes > Bacteria > Actinomycetota > Corynebacterium)
Genes are placed on KEGG's reference pathway by orthology. The organism may not use every step.

## Further reactions
  Deamino-NAD+ <=> NAD+. ATP + Deamino-NAD+ + Ammonia <=> AMP + Diphosphate + NAD+ (R00189, EC 6.3.1.5). Catalysed by NAD+ synthase: CPTC_00033.
  (Z)-But-2-ene-1,2,3-tricarboxylate <=> (2S,3R)-3-Hydroxybutane-1,2,3-tricarboxylate. (2S,3R)-3-Hydroxybutane-1,2,3-tricarboxylate <=> (Z)-But-2-ene-1,2,3-tricarboxylate + H2O (R04425, EC 4.2.1.99). Catalysed by aconitate hydratase A / 2-methylisocitrate dehydratase: CPTC_01641.
  L-Leucine <=> 4-Methyl-2-oxopentanoate. L-Leucine + 2-Oxoglutarate <=> 4-Methyl-2-oxopentanoate + L-Glutamate (R01090, EC 2.6.1.42). Catalysed by branched-chain amino acid aminotransferase: CPTC_02015.
  Pyruvate <=> L-Alanine. L-Alanine + 2-Oxoglutarate <=> Pyruvate + L-Glutamate (R00258, EC 2.6.1.2). Catalysed by alanine-synthesizing transaminase: CPTC_00880.
  Anthraniloyl-CoA <=> 2-Methylquinolin-4-ol. Anthraniloyl-CoA + 2 Malonyl-CoA <=> 2-Methylquinolin-4-ol + 3 CO2 + 3 CoA (R12049, EC 2.3.1.-). Catalysed by acyl carrier protein: CPTC_02090.
  Indoleglycerol phosphate <=> Indole. Indoleglycerol phosphate <=> Indole + D-Glyceraldehyde 3-phosphate (R02340, EC 4.2.1.20). Catalysed by tryptophan synthase alpha chain: CPTC_00699; tryptophan synthase beta chain: CPTC_00700.
  Nitrite <=> Nitric oxide. Nitric oxide + H2O + Ferricytochrome c <=> Nitrite + Ferrocytochrome c + H+ (R00783, EC 1.7.2.1). Catalysed by nitrite reductase (NO-forming): CPTC_00082.
  Nitrite <=> Nitric oxide. Nitric oxide + H2O + Oxidized azurin <=> Nitrite + Reduced azurin + H+ (R00785, EC 1.7.2.1). Catalysed by nitrite reductase (NO-forming): CPTC_00082.
  Nitric oxide <=> Nitrous oxide. 2 Nitric oxide + 2 Ferrocytochrome c + 2 H+ <=> Nitrous oxide + 2 Ferricytochrome c + H2O (R00294, EC 1.7.2.5). Catalysed by nitric oxide reductase subunit B: CPTC_00540.
  5,10-Methylenetetrahydrofolate <=> 5-Methyltetrahydrofolate. 5-Methyltetrahydrofolate + NAD+ <=> 5,10-Methylenetetrahydrofolate + NADH + H+ (R07168, EC 1.5.1.54). Catalysed by methylenetetrahydrofolate reductase (NADH): CPTC_01988.
  2-Oxo-3-hydroxy-4-phosphobutanoate <=> O-Phospho-4-hydroxy-L-threonine. O-Phospho-4-hydroxy-L-threonine + 2-Oxoglutarate <=> 2-Oxo-3-hydroxy-4-phosphobutanoate + L-Glutamate (R05085, EC 2.6.1.52). Catalysed by phosphoserine aminotransferase: CPTC_01143.
  Thiamin monophosphate <=> Thiamine. Thiamin monophosphate + H2O <=> Thiamine + Orthophosphate (R02135, EC 3.1.3.100). Catalysed by ribosome biogenesis GTPase / thiamine phosphate phosphatase: CPTC_00117.
  L-Threonine <=> 2-Oxobutanoate. L-Threonine <=> 2-Oxobutanoate + Ammonia (R00996, EC 4.3.1.19). Catalysed by threonine dehydratase: CPTC_01954.
  Pimelate <=> Pimeloyl-CoA. ATP + Pimelate + CoA <=> AMP + Diphosphate + Pimeloyl-CoA (R03209, EC 6.2.1.14). Catalysed by 6-carboxyhexanoate--CoA ligase: CPTC_01746.
  Ammonia <=> L-Glutamine. ATP + L-Glutamate + Ammonia <=> ADP + Orthophosphate + L-Glutamine (R00253, EC 6.3.1.2). Catalysed by glutamine synthetase: CPTC_02027, CPTC_02073.
  (2R)-3-Sulfolactate <=> 3-Sulfopyruvate. (2R)-3-Sulfolactate + NAD+ <=> 3-Sulfopyruvate + NADH + H+ (R07136, EC 1.1.1.37). Catalysed by malate dehydrogenase: CPTC_02189.
  Reduced FMN <=> FMN. Reduced FMN + NAD+ <=> FMN + NADH + H+ (R05705, EC 1.5.1.39). Catalysed by FMN reductase [NAD(P)H]: CPTC_00598.
  Ascorbate <=> L-Ascorbate 6-phosphate. Protein N(pi)-phospho-L-histidine + Ascorbate <=> Protein histidine + L-Ascorbate 6-phosphate (R07671, EC 2.7.1.194). Catalysed by ascorbate PTS system EIIA or EIIAB component: CPTC_00586; ascorbate PTS system EIIC component: CPTC_00585.
  Adenylated molybdopterin <=> Molybdoenzyme molybdenum cofactor. Adenylated molybdopterin + Molybdate <=> Molybdoenzyme molybdenum cofactor + AMP + H2O (R09735, EC 2.10.1.1). Catalysed by molybdopterin molybdotransferase: CPTC_01210.
  L-Serine <=> Pyruvate. L-Serine <=> Pyruvate + Ammonia (R00220, EC 4.3.1.17, 4.3.1.19). Catalysed by L-serine dehydratase: CPTC_00294, CPTC_01722; threonine dehydratase: CPTC_01954.
  8-Amino-7-(carboxyamino)nonanoate <=> Dethiobiotin. 8-Amino-7-(carboxyamino)nonanoate + ATP <=> Dethiobiotin + ADP + Orthophosphate (R12934, EC 6.3.3.3). Catalysed by dethiobiotin synthetase: CPTC_01529, CPTC_01533.
  1D-myo-Inositol 3-phosphate <=> myo-Inositol. 1D-myo-Inositol 3-phosphate + H2O <=> myo-Inositol + Orthophosphate (R01187, EC 3.1.3.25). Catalysed by myo-inositol-1(or 4)-monophosphatase: CPTC_01773, CPTC_01934.
  1-Acyl-sn-glycerol 3-phosphate <=> Phosphatidate. Phosphatidate + CoA <=> 1-Acyl-sn-glycerol 3-phosphate + Acyl-CoA (R02241, EC 2.3.1.51). Catalysed by 1-acyl-sn-glycerol-3-phosphate acyltransferase: CPTC_01996.
  1,2-Diacyl-sn-glycerol <=> Triacylglycerol. Triacylglycerol + CoA <=> 1,2-Diacyl-sn-glycerol + Acyl-CoA (R02251, EC 2.3.1.20). Catalysed by diacylglycerol O-acyltransferase / trehalose O-mycolyltransferase / mycolyltransferase Ag85: CPTC_00845, CPTC_01072.
  (S)-1-Pyrroline-5-carboxylate <=> L-Proline. L-Proline + NAD+ <=> (S)-1-Pyrroline-5-carboxylate + NADH + H+ (R01248, EC 1.5.1.2). Catalysed by pyrroline-5-carboxylate reductase: CPTC_00399.
  Succinate semialdehyde <=> Succinate. Succinate semialdehyde + NAD+ + H2O <=> Succinate + NADH + H+ (R00713, EC 1.2.1.16). Catalysed by succinate-semialdehyde dehydrogenase / glutarate-semialdehyde dehydrogenase: CPTC_00871, CPTC_01182.
  Succinate semialdehyde <=> Succinate. Succinate semialdehyde + NADP+ + H2O <=> Succinate + NADPH + H+ (R00714, EC 1.2.1.16, 1.2.1.79). Catalysed by succinate-semialdehyde dehydrogenase / glutarate-semialdehyde dehydrogenase: CPTC_00871, CPTC_01182.
  Phosphatidate <=> CDP-diacylglycerol. CTP + Phosphatidate <=> Diphosphate + CDP-diacylglycerol (R01799, EC 2.7.7.41). Catalysed by phosphatidate cytidylyltransferase: CPTC_01882.
  Fe-coproporphyrin III <=> Heme. Fe-coproporphyrin III + 2 S-Adenosyl-L-methionine <=> Heme + 2 CO2 + 2 5'-Deoxyadenosine + 2 L-Methionine (R12002, EC 1.3.98.6). Catalysed by AdoMet-dependent heme synthase: CPTC_01492.
  L-Arogenate <=> L-Phenylalanine. L-Arogenate <=> L-Phenylalanine + H2O + CO2 (R00691, EC 4.2.1.51). Catalysed by prephenate dehydratase: CPTC_00819.
  Nitrite <=> Ammonia. Ammonia + 2 H2O + 6 Ferricytochrome c <=> Nitrite + 6 Ferrocytochrome c + 6 H+ (R05712, EC 1.7.2.2). Catalysed by nitrite reductase (cytochrome c-552): CPTC_00968.
  UDP-alpha-D-galactose <=> UDP-alpha-D-galactofuranose (R00505, EC 5.4.99.9). Catalysed by UDP-galactopyranose mutase: CPTC_00834.
  Hexadecanoic acid <=> Palmitoyl-CoA. ATP + Hexadecanoic acid + CoA <=> AMP + Palmitoyl-CoA + Diphosphate (R01280, EC 6.2.1.3). Catalysed by long-chain-fatty-acid---CoA ligase: CPTC_00407, CPTC_02125.
  D-Ribose 5-phosphate <=> 5-Phospho-alpha-D-ribose 1-diphosphate. ATP + D-Ribose 5-phosphate <=> AMP + 5-Phospho-alpha-D-ribose 1-diphosphate (R01049, EC 2.7.6.1). Catalysed by ribose-phosphate pyrophosphokinase: CPTC_01249.
  D-Ribose 5-phosphate + D-Glyceraldehyde 3-phosphate + L-Glutamine <=> Pyridoxal phosphate. D-Ribose 5-phosphate + D-Glyceraldehyde 3-phosphate + L-Glutamine <=> Pyridoxal phosphate + L-Glutamate + 3 H2O + Orthophosphate (R10089, EC 4.3.3.6). Catalysed by pyridoxal 5'-phosphate synthase pdxS subunit: CPTC_00537; pyridoxal 5'-phosphate synthase pdxT subunit: CPTC_00536.
  2-Oxoadipate <=> Glutaryl-CoA. 2-Oxoadipate + CoA + NAD+ <=> Glutaryl-CoA + CO2 + NADH + H+ (R01933, EC 1.2.1.-). Catalysed by dihydrolipoyl dehydrogenase: CPTC_00423.
  Retinol <=> Retinal. Retinol + NAD+ <=> Retinal + NADH + H+ (R02124, EC 1.1.1.1). Catalysed by alcohol dehydrogenase, propanol-preferring: CPTC_00918.
  CoA <=> Acyl-carrier protein. CoA + Apo-[acyl-carrier protein] <=> Adenosine 3',5'-bisphosphate + Acyl-carrier protein (R01625, EC 2.7.8.7). Catalysed by holo-[acyl-carrier protein] synthase: CPTC_02241; enterobactin synthetase component D / holo-[acyl-carrier protein] synthase: CPTC_01846.
  Acyl-carrier protein <=> Pantetheine 4'-phosphate. Acyl-carrier protein + H2O <=> Pantetheine 4'-phosphate + Apo-[acyl-carrier protein] (R01623, EC 3.1.4.14). Catalysed by [acyl-carrier-protein] phosphodiesterase: CPTC_01847.
  Acetyl-CoA <=> Malonyl-CoA. Malonyl-CoA + Pyruvate <=> Acetyl-CoA + Oxaloacetate (R00353, EC 2.1.3.1). Catalysed by methylmalonyl-CoA carboxyltransferase 5S subunit: CPTC_00073; methylmalonyl-CoA carboxyltransferase 12S subunit: CPTC_00071, CPTC_00072; methylmalonyl-CoA carboxyltransferase 1.3S subunit: CPTC_00070.
  Propanoyl-CoA <=> Propanoyl phosphate. Propanoyl-CoA + Orthophosphate <=> Propanoyl phosphate + CoA (R00921, EC 2.3.1.8). Catalysed by phosphate acetyltransferase: CPTC_00984.
  Propanoyl-CoA <=> (S)-Methylmalonyl-CoA. (S)-Methylmalonyl-CoA + Pyruvate <=> Propanoyl-CoA + Oxaloacetate (R00930, EC 2.1.3.1). Catalysed by methylmalonyl-CoA carboxyltransferase 5S subunit: CPTC_00073.
  Fumarate <=> L-Aspartate. L-Aspartate <=> Fumarate + Ammonia (R00490, EC 4.3.1.1). Catalysed by aspartate ammonia-lyase: CPTC_01605.
  L-Glutamate <=> L-Glutamine. L-Glutamine + H2O <=> L-Glutamate + Ammonia (R00256, EC 3.5.1.2, 6.3.5.5). Catalysed by carbamoyl-phosphate synthase large subunit: CPTC_01693; carbamoyl-phosphate synthase small subunit: CPTC_01694; phosphoribosylformylglycinamidine synthase subunit PurQ / glutaminase: CPTC_01089.
  L-Glutamate <=> D-Glutamate (R00260, EC 5.1.1.3). Catalysed by glutamate racemase: CPTC_00013.
  Pyridoxine <=> Pyridoxine phosphate. ATP + Pyridoxine <=> ADP + Pyridoxine phosphate (R01909, EC 2.7.1.35). Catalysed by pyridoxine kinase: CPTC_02114.
  Acetaldehyde <=> Acetate. Acetaldehyde + NADP+ + H2O <=> Acetate + NADPH + H+ (R00711, EC 1.2.1.-). Catalysed by aldehyde dehydrogenase: CPTC_00916.
  Acetyl phosphate <=> Acetate. Acetyl phosphate + H2O <=> Acetate + Orthophosphate (R00317, EC 3.6.1.7). Catalysed by acylphosphatase: CPTC_01911.
  Pyruvate <=> Acetyl-CoA. Pyruvate + CoA + NAD+ <=> Acetyl-CoA + CO2 + NADH + H+ (R00209, EC 1.2.1.104). Catalysed by pyruvate dehydrogenase E1 component: CPTC_02088; dihydrolipoyl dehydrogenase: CPTC_00423; pyruvate dehydrogenase E2 component (dihydrolipoyllysine-residue acetyltransferase): CPTC_02018.
  Pyruvate <=> Acetyl-CoA. Acetyl-CoA + Formate <=> CoA + Pyruvate (R00212, EC 2.3.1.54). Catalysed by formate C-acetyltransferase: CPTC_00411.
  Pyruvate <=> (S)-Lactate. (S)-Lactate + NAD+ <=> Pyruvate + NADH + H+ (R00703, EC 1.1.1.27). Catalysed by L-lactate dehydrogenase: CPTC_00361, CPTC_00804.
  D-Alanine <=> D-Alanyl-D-alanine. ATP + 2 D-Alanine <=> ADP + Orthophosphate + D-Alanyl-D-alanine (R01150, EC 6.3.2.4). Catalysed by D-alanine-D-alanine ligase: CPTC_01471.
  Pyruvate <=> Mercaptopyruvate. Mercaptopyruvate + Thioredoxin <=> Hydrogen sulfide + Pyruvate + Thioredoxin disulfide (R03105, EC 2.8.1.2). Catalysed by thiosulfate/3-mercaptopyruvate sulfurtransferase: CPTC_00169, CPTC_00949.
  Pyruvate <=> Acetate. Pyruvate + Ubiquinone + H2O <=> Acetate + Ubiquinol + CO2 (R03145, EC 1.2.5.1). Catalysed by pyruvate dehydrogenase (quinone): CPTC_01069.
  L-Cysteine + [Enzyme]-cysteine <=> [Enzyme]-S-sulfanylcysteine. [Enzyme]-cysteine + L-Cysteine <=> [Enzyme]-S-sulfanylcysteine + L-Alanine (R07460, EC 2.8.1.7). Catalysed by cysteine desulfurase: CPTC_01410.
  Phosphoenolpyruvate <=> Pyruvate. Nucleoside triphosphate + Pyruvate <=> NDP + Phosphoenolpyruvate (R02320, EC 2.7.1.40). Catalysed by pyruvate kinase: CPTC_01927.
  2-Oxoglutarate <=> Succinyl-CoA. 2-Oxoglutarate + CoA + NAD+ <=> Succinyl-CoA + CO2 + NADH + H+ (R08549, EC 1.2.1.105). Catalysed by dihydrolipoyl dehydrogenase: CPTC_00423; multifunctional 2-oxoglutarate metabolism enzyme: CPTC_01343.
  D-Glutamate <=> D-Glutamine. D-Glutamine + H2O <=> D-Glutamate + Ammonia (R01579, EC 3.5.1.2). Catalysed by phosphoribosylformylglycinamidine synthase subunit PurQ / glutaminase: CPTC_01089.
  (3S)-Citramalyl-CoA <=> Itaconyl-CoA. (3S)-Citramalyl-CoA <=> Itaconyl-CoA + H2O (R02491, EC 4.2.1.56). Catalysed by itaconyl-CoA hydratase: CPTC_01724.
  (3S)-Citramalyl-CoA <=> (S)-2-Methylmalate. Succinyl-CoA + (S)-2-Methylmalate <=> Succinate + (3S)-Citramalyl-CoA (R03154, EC 2.8.3.22). Catalysed by itaconate CoA-transferase: CPTC_01726.
  (S)-3-Hydroxyisobutyrate <=> (S)-Methylmalonate semialdehyde. (S)-3-Hydroxyisobutyrate + NAD+ <=> (S)-Methylmalonate semialdehyde + NADH + H+ (R05066, EC 1.1.1.31). Catalysed by 3-hydroxyisobutyrate dehydrogenase: CPTC_00383, CPTC_00518.
  3-Fumarylpyruvate <=> Fumarate + Pyruvate. 3-Fumarylpyruvate + H2O <=> Fumarate + Pyruvate (R01085, EC 3.7.1.5). Catalysed by acylpyruvate hydrolase: CPTC_00514.
  Itaconate <=> Itaconyl-CoA. Succinyl-CoA + Itaconate <=> Succinate + Itaconyl-CoA (R02407, EC 2.8.3.-). Catalysed by itaconate CoA-transferase: CPTC_01726.
  D-Fructose 6-phosphate <=> D-Fructose 1,6-bisphosphate. Diphosphate + D-Fructose 6-phosphate <=> Orthophosphate + D-Fructose 1,6-bisphosphate (R00764, EC 2.7.1.90). Catalysed by ATP-dependent phosphofructokinase / diphosphate-dependent phosphofructokinase: CPTC_01430.
  GTP <=> Guanosine 3'-diphosphate 5'-triphosphate. ATP + GTP <=> AMP + Guanosine 3'-diphosphate 5'-triphosphate (R00429, EC 2.7.6.5). Catalysed by GTP diphosphokinase / guanosine-3',5'-bis(diphosphate) 3'-diphosphatase: CPTC_01732.
  Guanosine 3'-diphosphate 5'-triphosphate <=> Guanosine 3',5'-bis(diphosphate). Guanosine 3'-diphosphate 5'-triphosphate + H2O <=> Guanosine 3',5'-bis(diphosphate) + Orthophosphate (R03409, EC 3.6.1.11, 3.6.1.40). Catalysed by exopolyphosphatase / guanosine-5'-triphosphate,3'-diphosphate pyrophosphatase: CPTC_00401, CPTC_01262.
  Guanosine 3',5'-bis(diphosphate) <=> GDP. Guanosine 3',5'-bis(diphosphate) + H2O <=> GDP + Diphosphate (R00336, EC 3.1.7.2). Catalysed by GTP diphosphokinase / guanosine-3',5'-bis(diphosphate) 3'-diphosphatase: CPTC_01732.
  GDP <=> GTP. GTP + Pyruvate <=> GDP + Phosphoenolpyruvate (R00430, EC 2.7.1.40). Catalysed by pyruvate kinase: CPTC_01927.
  GTP <=> 3',5'-Cyclic GMP. GTP <=> 3',5'-Cyclic GMP + Diphosphate (R00434, EC 4.6.1.1). Catalysed by adenylate cyclase: CPTC_00435.
  Guanine <=> GMP. GMP + Diphosphate <=> Guanine + 5-Phospho-alpha-D-ribose 1-diphosphate (R01229, EC 2.4.2.8). Catalysed by hypoxanthine phosphoribosyltransferase: CPTC_01024.
  Xanthine <=> Xanthosine 5'-phosphate. Xanthosine 5'-phosphate + Diphosphate <=> Xanthine + 5-Phospho-alpha-D-ribose 1-diphosphate (R02142, EC 2.4.2.8). Catalysed by hypoxanthine phosphoribosyltransferase: CPTC_01024.
  Xanthosine 5'-phosphate <=> Xanthosine. Xanthosine 5'-phosphate + H2O <=> Xanthosine + Orthophosphate (R02719, EC 3.1.3.5). Catalysed by 5'-nucleotidase: CPTC_02091.
  Xanthosine <=> Xanthine. Xanthosine + Orthophosphate <=> Xanthine + alpha-D-Ribose 1-phosphate (R02297, EC 2.4.2.1). Catalysed by purine-nucleoside phosphorylase: CPTC_00504.
  dGTP <=> dGMP. dGTP + H2O <=> dGMP + Diphosphate (R01855, EC 3.6.1.-). Catalysed by XTP/dITP diphosphohydrolase: CPTC_00010.
  dGTP <=> Deoxyguanosine. dGTP + H2O <=> Deoxyguanosine + Triphosphate (R01856, EC 3.1.5.1). Catalysed by dGTPase: CPTC_02101.
  Deoxyguanosine <=> dGMP. dGMP + H2O <=> Deoxyguanosine + Orthophosphate (R01968, EC 3.1.3.5). Catalysed by 5'-nucleotidase: CPTC_02091.
  Deoxyguanosine <=> Guanine. Deoxyguanosine + Orthophosphate <=> Guanine + 2-Deoxy-D-ribose 1-phosphate (R01969, EC 2.4.2.1). Catalysed by purine-nucleoside phosphorylase: CPTC_00504.
  GTP <=> dGTP. GTP + Formate <=> dGTP + CO2 + H2O (R11633, EC 1.1.98.6). Catalysed by ribonucleoside-triphosphate reductase (formate): CPTC_00331.
  Dihydrofolate <=> Folate. Dihydrofolate + NAD+ <=> Folate + NADH + H+ (R02235, EC 1.5.1.3). Catalysed by dihydrofolate reductase: CPTC_01173.
  Folate <=> Tetrahydrofolate. Tetrahydrofolate + 2 NAD+ <=> Folate + 2 NADH + 2 H+ (R00937, EC 1.5.1.3). Catalysed by dihydrofolate reductase: CPTC_01173.
  Folinic acid <=> 5,10-Methenyltetrahydrofolate. ATP + Folinic acid + H+ <=> ADP + Orthophosphate + 5,10-Methenyltetrahydrofolate (R02301, EC 6.3.3.2). Catalysed by 5-formyltetrahydrofolate cyclo-ligase: CPTC_01208.
  Tetrahydrofolate <=> 10-Formyltetrahydrofolate. L-Methionyl-tRNA + 10-Formyltetrahydrofolate <=> Tetrahydrofolate + N-Formylmethionyl-tRNA (R03940, EC 2.1.2.9). Catalysed by methionyl-tRNA formyltransferase: CPTC_01683.
  Tetrahydrofolate <=> 5,10-Methenyltetrahydrofolate. 5'-Phosphoribosylglycinamide + 5,10-Methenyltetrahydrofolate + H2O <=> 5'-Phosphoribosyl-N-formylglycinamide + Tetrahydrofolate (R04326, EC 2.1.2.2). Catalysed by phosphoribosylglycinamide formyltransferase 1: CPTC_01187.
  Folate <=> Tetrahydrofolate. Tetrahydrofolate + 2 NADP+ <=> Folate + 2 NADPH + 2 H+ (R00940, EC 1.5.1.3). Catalysed by dihydrofolate reductase: CPTC_01173.
  Dihydrofolate <=> Folate. Dihydrofolate + NADP+ <=> Folate + NADPH + H+ (R02236, EC 1.5.1.3). Catalysed by dihydrofolate reductase: CPTC_01173.
  L-Methionine <=> Methanethiol. O-Acetyl-L-homoserine + Methanethiol <=> L-Methionine + Acetate (R00651, EC 2.5.1.49). Catalysed by O-acetylhomoserine (thiol)-lyase: CPTC_00193.
  Thiosulfate <=> Sulfite. Thiosulfate + Cyanide ion <=> Sulfite + Thiocyanate (R01931, EC 2.8.1.1). Catalysed by thiosulfate/3-mercaptopyruvate sulfurtransferase: CPTC_00169, CPTC_00949.
  Adenylyl sulfate <=> P1,P4-Bis(5'-adenosyl)tetraphosphate. Adenylyl sulfate + ATP <=> Sulfate + P1,P4-Bis(5'-adenosyl)tetraphosphate (R01618, EC 2.7.7.53). Catalysed by ATP adenylyltransferase: CPTC_01753.
  AMP <=> Adenine. AMP + H2O <=> Adenine + D-Ribose 5-phosphate (R00182, EC 3.2.2.4). Catalysed by AMP nucleosidase: CPTC_00605.
  Adenosine <=> Adenine. Adenosine + Orthophosphate <=> Adenine + alpha-D-Ribose 1-phosphate (R01561, EC 2.4.2.1). Catalysed by purine-nucleoside phosphorylase: CPTC_00504; purine-nucleoside/S-methyl-5'-thioadenosine phosphorylase / adenosine deaminase: CPTC_01969.
  AMP <=> Adenine. AMP + Diphosphate <=> Adenine + 5-Phospho-alpha-D-ribose 1-diphosphate (R00190, EC 2.4.2.7). Catalysed by adenine phosphoribosyltransferase: CPTC_01733.
  P1,P4-Bis(5'-adenosyl)tetraphosphate <=> ADP. ADP + ATP <=> Orthophosphate + P1,P4-Bis(5'-adenosyl)tetraphosphate (R00126, EC 2.7.7.53). Catalysed by ATP adenylyltransferase: CPTC_01753.
  ATP <=> 3',5'-Cyclic AMP. ATP <=> 3',5'-Cyclic AMP + Diphosphate (R00089, EC 4.6.1.1). Catalysed by adenylate cyclase: CPTC_00435.
  dATP <=> dADP. dATP + Pyruvate <=> dADP + Phosphoenolpyruvate (R01138, EC 2.7.1.40). Catalysed by pyruvate kinase: CPTC_01927.
  dADP <=> dAMP. ATP + dAMP <=> ADP + dADP (R01547, EC 2.7.4.3). Catalysed by adenylate kinase: CPTC_00274.
  dAMP <=> Deoxyadenosine. dAMP + H2O <=> Deoxyadenosine + Orthophosphate (R02088, EC 3.1.3.5). Catalysed by 5'-nucleotidase: CPTC_02091.
  Deoxyadenosine <=> Deoxyinosine. Deoxyadenosine + H2O <=> Deoxyinosine + Ammonia (R02556, EC 3.5.4.4). Catalysed by adenosine deaminase: CPTC_00182.
  Deoxyadenosine <=> Adenine. Deoxyadenosine + Orthophosphate <=> Adenine + 2-Deoxy-D-ribose 1-phosphate (R02557, EC 2.4.2.1). Catalysed by purine-nucleoside phosphorylase: CPTC_00504.
  ATP <=> dATP. ATP + Formate <=> dATP + CO2 + H2O (R11634, EC 1.1.98.6). Catalysed by ribonucleoside-triphosphate reductase (formate): CPTC_00331.
  Methanesulfonic acid <=> Sulfite. Methanesulfonic acid + Reduced FMN + Oxygen <=> FMN + Sulfite + H2O + Formaldehyde (R10206, EC 1.14.14.34, 1.14.14.5). Catalysed by FMN reductase: CPTC_01721, CPTC_01808.
  Cob(I)yrinate a,c diamide <=> Adenosyl cobyrinate a,c diamide. Cob(I)yrinate a,c diamide + ATP <=> Adenosyl cobyrinate a,c diamide + Triphosphate (R05220, EC 2.5.1.17). Catalysed by cob(I)alamin adenosyltransferase: CPTC_01124; cob(I)alamin adenosyltransferase: CPTC_01863.
  1-(5'-Phosphoribosyl)-5-amino-4-imidazolecarboxamide <=> 5-Amino-4-imidazolecarboxyamide. 1-(5'-Phosphoribosyl)-5-amino-4-imidazolecarboxamide + Diphosphate <=> 5-Amino-4-imidazolecarboxyamide + 5-Phospho-alpha-D-ribose 1-diphosphate (R04378, EC 2.4.2.7). Catalysed by adenine phosphoribosyltransferase: CPTC_01733.
  Inosine <=> Hypoxanthine. Inosine + H2O <=> Hypoxanthine + D-Ribose (R01770, EC 3.2.2.2). Catalysed by inosine/uridine nucleosidase: CPTC_01043.
  Hypoxanthine <=> Deoxyinosine. Deoxyinosine + Orthophosphate <=> Hypoxanthine + 2-Deoxy-D-ribose 1-phosphate (R02748, EC 2.4.2.1). Catalysed by purine-nucleoside phosphorylase: CPTC_00504.
  IMP <=> Hypoxanthine. IMP + Diphosphate <=> Hypoxanthine + 5-Phospho-alpha-D-ribose 1-diphosphate (R01132, EC 2.4.2.8). Catalysed by hypoxanthine phosphoribosyltransferase: CPTC_01024.
  IMP <=> GMP. IMP + Ammonia + NADP+ <=> GMP + NADPH + H+ (R01134, EC 1.7.1.7). Catalysed by GMP reductase: CPTC_02062.
  Dimethylallyl diphosphate <=> tRNA containing 6-isopentenyladenosine. Dimethylallyl diphosphate + tRNA adenine <=> Diphosphate + tRNA containing 6-isopentenyladenosine (R01122, EC 2.5.1.75). Catalysed by tRNA dimethylallyltransferase: CPTC_01814.
  3-Methyl-2-oxobutanoic acid <=> L-Valine. L-Valine + Pyruvate <=> 3-Methyl-2-oxobutanoic acid + L-Alanine (R01215, EC 2.6.1.66). Catalysed by alanine-synthesizing transaminase: CPTC_00880.
  2-Oxobutanoate <=> Propanoyl-CoA. 2-Oxobutanoate + CoA <=> Propanoyl-CoA + Formate (R06987, EC 2.3.1.54). Catalysed by formate C-acetyltransferase: CPTC_00411.
  D-Fructose 1-phosphate <=> Glycerone phosphate. D-Fructose 1-phosphate <=> Glycerone phosphate + D-Glyceraldehyde (R02568, EC 4.1.2.13). Catalysed by fructose-bisphosphate aldolase, class II: CPTC_00954.
  D-Fructose 1-phosphate <=> D-Fructose 1,6-bisphosphate. ATP + D-Fructose 1-phosphate <=> ADP + D-Fructose 1,6-bisphosphate (R13203, EC 2.7.1.56). Catalysed by 1-phosphofructokinase: CPTC_01804.
  D-Mannose <=> D-Mannose 6-phosphate. Protein N(pi)-phospho-L-histidine + D-Mannose <=> Protein histidine + D-Mannose 6-phosphate (R02630, EC 2.7.1.191). Catalysed by mannose PTS system EIIBCA component: CPTC_01897.
  D-Fructose <=> D-Fructose 1-phosphate. Protein N(pi)-phospho-L-histidine + D-Fructose <=> Protein histidine + D-Fructose 1-phosphate (R03232, EC 2.7.1.202). Catalysed by fructose PTS system EIIBC or EIIC component: CPTC_01805.
  alpha-D-Glucose <=> beta-D-Glucose (R01602, EC 5.1.3.3). Catalysed by aldose 1-epimerase: CPTC_01351.
  beta-D-Glucose <=> beta-D-Glucose 6-phosphate. ATP + beta-D-Glucose <=> ADP + beta-D-Glucose 6-phosphate (R01600, EC 2.7.1.2). Catalysed by glucokinase: CPTC_00726, CPTC_01997.
  beta-D-Glucose <=> beta-D-Glucose 6-phosphate. Polyphosphate + beta-D-Glucose <=> Polyphosphate + beta-D-Glucose 6-phosphate (R02187, EC 2.7.1.63). Catalysed by polyphosphate glucokinase: CPTC_01775.
  alpha-D-Glucose 6-phosphate <=> alpha-D-Glucose. Protein N(pi)-phospho-L-histidine + D-Glucose <=> Protein histidine + alpha-D-Glucose 6-phosphate (R02738, EC 2.7.1.199). Catalysed by sugar PTS system EIIA component: CPTC_00542.
  CTP <=> CMP. CTP + H2O <=> CMP + Diphosphate (R00515, EC 3.6.1.-). Catalysed by nucleoside triphosphate pyrophosphatase: CPTC_00163.
  CMP <=> Cytidine. CMP + H2O <=> Cytidine + Orthophosphate (R00511, EC 3.1.3.5). Catalysed by 5'-nucleotidase: CPTC_02091.
  Cytidine <=> Uridine. Cytidine + H2O <=> Uridine + Ammonia (R01878, EC 3.5.4.5). Catalysed by cytidine deaminase: CPTC_00806.
  Uridine <=> Uracil. Uridine + H2O <=> Uracil + D-Ribose (R01080, EC 3.2.2.3). Catalysed by inosine/uridine nucleosidase: CPTC_01043.
  CDP <=> CMP. ATP + CMP <=> ADP + CDP (R00512, EC 2.7.4.25). Catalysed by CMP/dCMP kinase: CPTC_01536.
  dCTP <=> dUTP. dCTP + H2O <=> dUTP + Ammonia (R02325, EC 3.5.4.13). Catalysed by dCTP deaminase: CPTC_00873.
  dUDP <=> dUMP. ATP + dUMP <=> ADP + dUDP (R02098, EC 2.7.4.9). Catalysed by dTMP kinase: CPTC_00129.
  dUTP <=> UTP. UTP + Formate <=> dUTP + CO2 + H2O (R11635, EC 1.1.98.6). Catalysed by ribonucleoside-triphosphate reductase (formate): CPTC_00331.
  CTP <=> dCTP. CTP + Formate <=> dCTP + CO2 + H2O (R11636, EC 1.1.98.6). Catalysed by ribonucleoside-triphosphate reductase (formate): CPTC_00331.
  L-Serine <=> Dehydroalanine. L-Serine <=> Dehydroalanine + H2O (R00590, EC 4.3.1.17). Catalysed by L-serine dehydratase: CPTC_00294, CPTC_01722.
  L-Serine <=> L-Cysteine. L-Serine + Hydrogen sulfide <=> L-Cysteine + H2O (R00891, EC 4.2.1.22). Catalysed by cystathionine beta-synthase: CPTC_01160.
  L-Serine <=> 5,10-Methylenetetrahydromethanopterin. L-Serine + 5,6,7,8-Tetrahydromethanopterin <=> 5,10-Methylenetetrahydromethanopterin + Glycine + H2O (R09099, EC 2.1.2.1). Catalysed by glycine hydroxymethyltransferase: CPTC_01274.
  Chitobiose <=> N-Acetyl-D-glucosamine. Chitobiose + H2O <=> 2 N-Acetyl-D-glucosamine (R00022, EC 3.2.1.52). Catalysed by beta-N-acetylhexosaminidase: CPTC_00869.
  Uroporphyrinogen I <=> Coproporphyrinogen I. Uroporphyrinogen I <=> Coproporphyrinogen I + 4 CO2 (R04972, EC 4.1.1.37). Catalysed by uroporphyrinogen decarboxylase: CPTC_00385.
  Protoporphyrin <=> Magnesium protoporphyrin. ATP + Protoporphyrin + Magnesium cation + H2O <=> ADP + Orthophosphate + Magnesium protoporphyrin + 2 H+ (R03877, EC 6.6.1.1). Catalysed by magnesium chelatase subunit I: CPTC_01865.
  Heme <=> Heme O. Heme + H2O + trans,trans-Farnesyl diphosphate <=> Heme O + Diphosphate (R07411, EC 2.5.1.141). Catalysed by heme o synthase: CPTC_01661.
  Heme O <=> Heme A. Heme O + H2O + 2 Acceptor <=> Heme A + 2 Reduced acceptor (R07412, EC 1.17.99.9). Catalysed by heme a synthase: CPTC_01660.
  Heme <=> Biliverdin. Heme + 6 Reduced ferredoxin + 3 Oxygen + 6 H+ <=> Biliverdin + Fe2+ + CO + 6 Oxidized ferredoxin + 3 H2O (R11579, EC 1.14.15.20). Catalysed by heme oxygenase (biliverdin-producing, ferredoxin): CPTC_02070.
  Hydroxyproline <=> L-1-Pyrroline-3-hydroxy-5-carboxylate. Hydroxyproline + NAD+ <=> L-1-Pyrroline-3-hydroxy-5-carboxylate + NADH + H+ (R03291, EC 1.5.1.2). Catalysed by pyrroline-5-carboxylate reductase: CPTC_00399.
  Hydroxyproline <=> L-1-Pyrroline-3-hydroxy-5-carboxylate. Hydroxyproline + NADP+ <=> L-1-Pyrroline-3-hydroxy-5-carboxylate + NADPH + H+ (R03293, EC 1.5.1.2). Catalysed by pyrroline-5-carboxylate reductase: CPTC_00399.
  alpha-D-Ribose 1-phosphate <=> D-Ribose 5-phosphate (R01057, EC 5.4.2.2). Catalysed by phosphoglucomutase: CPTC_00050.
  UMP <=> UTP. UTP + H2O <=> UMP + Diphosphate (R00662, EC 3.6.1.-). Catalysed by nucleoside triphosphate pyrophosphatase: CPTC_00163.
  UMP <=> Uridine. UMP + H2O <=> Uridine + Orthophosphate (R00963, EC 3.1.3.5). Catalysed by 5'-nucleotidase: CPTC_02091.
  UMP <=> Uracil. UMP + Diphosphate <=> Uracil + 5-Phospho-alpha-D-ribose 1-diphosphate (R00966, EC 2.4.2.9). Catalysed by uracil phosphoribosyltransferase: CPTC_00178; pyrimidine operon attenuation protein / uracil phosphoribosyltransferase: CPTC_01697.
  Thiamin diphosphate <=> Thiamin monophosphate. Thiamin diphosphate + H2O <=> Thiamin monophosphate + Orthophosphate (R00615, EC 3.6.1.-). Catalysed by ribosome biogenesis GTPase / thiamine phosphate phosphatase: CPTC_00117.
  Thiamin diphosphate <=> Thiamin triphosphate. Thiamin diphosphate + ADP <=> Thiamin triphosphate + AMP (R11319, EC 2.7.4.3). Catalysed by adenylate kinase: CPTC_00274.
  Inositol 1-phosphate <=> myo-Inositol. Inositol 1-phosphate + H2O <=> myo-Inositol + Orthophosphate (R01185, EC 3.1.3.25). Catalysed by myo-inositol-1(or 4)-monophosphatase: CPTC_01773, CPTC_01934.
  1-Phosphatidyl-D-myo-inositol <=> Phosphatidyl-myo-inositol monomannoside. GDP-D-mannose + 1-Phosphatidyl-D-myo-inositol <=> GDP + Phosphatidyl-myo-inositol monomannoside (R12038, EC 2.4.1.345). Catalysed by phosphatidyl-myo-inositol alpha-mannosyltransferase: CPTC_01749.
  Phosphatidyl-myo-inositol monomannoside <=> Triacylated phosphatidyl-myo-inositol monomannoside. Acyl-CoA + Phosphatidyl-myo-inositol monomannoside <=> CoA + Triacylated phosphatidyl-myo-inositol monomannoside (R12039, EC 2.3.1.265). Catalysed by phosphatidylinositol dimannoside acyltransferase: CPTC_01750.
  Triacylated phosphatidyl-myo-inositol monomannoside <=> Triacylated phosphatidyl-myo-inositol dimannoside. GDP-D-mannose + Triacylated phosphatidyl-myo-inositol monomannoside <=> GDP + Triacylated phosphatidyl-myo-inositol dimannoside (R12041, EC 2.4.1.346). Catalysed by phosphatidyl-myo-inositol dimannoside synthase: CPTC_01998.
  Phosphatidyl-myo-inositol monomannoside <=> Phosphatidyl-myo-inositol dimannoside. GDP-D-mannose + Phosphatidyl-myo-inositol monomannoside <=> GDP + Phosphatidyl-myo-inositol dimannoside (R12040, EC 2.4.1.346). Catalysed by phosphatidyl-myo-inositol dimannoside synthase: CPTC_01998.
